iCN718 strain model 1401639.4: ARG transport
Organism: Acinetobacter baumannii strain 1401639.4
3 reactions and 1 gene.

reaction | equation | compartment | EC | gene rule | PMID
ARGt2r: L arganine reversible transport via proton symport | L-Arginine [extracellular space] + H+ [extracellular space] -> L-Arginine [cytosol] + H+ [cytosol] | several | - | - | -
ARGabc: L-arginine transport via ABC system | L-Arginine [extracellular space] + ATP C10H12N5O13P3 [cytosol] + H2O [cytosol] -> ADP C10H12N5O10P2 [cytosol] + L-Arginine [cytosol] + H+ [cytosol] + Phosphate [cytosol] | several | 3.6.3.21 | - | -
ARGORNt7: Arginine/ornithine antiporter | L-Arginine [extracellular space] + Ornithine [cytosol] -> L-Arginine [cytosol] + Ornithine [extracellular space] | several | - | ABAYE2872 | -